Pathway: Glyoxylate and dicarboxylate metabolism - Streptococcus pyogenes MGAS10750 (serotype M4)
KEGG pathway spi00630
Organism: Streptococcus pyogenes MGAS10750 (serotype M4) (Prokaryotes > Bacteria > Bacilli > Streptococcus)
Genes are placed on KEGG's reference pathway by orthology. The organism may not use every step.
Class: Metabolism > Carbohydrate metabolism

## Reactions
- Acetyl-CoA => Acetoacetyl-CoA. 2 Acetyl-CoA <=> CoA + Acetoacetyl-CoA (R00238, EC 2.3.1.9). Catalysed by acetyl-CoA C-acetyltransferase: MGAS10750_Spy0452, atoB (MGAS10750_Spy1453), MGAS10750_Spy0124.
- Glycine => L-Serine. 5,10-Methylenetetrahydrofolate + Glycine + H2O <=> Tetrahydrofolate + L-Serine (R00945, EC 2.1.2.1). Catalysed by glycine hydroxymethyltransferase: glyA (MGAS10750_Spy1016).
- Glycine => Ammonia. Glycine + Tetrahydrofolate + NAD+ <=> 5,10-Methylenetetrahydrofolate + Ammonia + CO2 + NADH + H+ (R01221, EC 1.4.1.27). Catalysed by dihydrolipoyl dehydrogenase: acoL (MGAS10750_Spy0907).
- L-Glutamate => L-Glutamine. ATP + L-Glutamate + Ammonia <=> ADP + Orthophosphate + L-Glutamine (R00253, EC 6.3.1.2). Catalysed by glutamine synthetase: glnA (MGAS10750_Spy1654).
- D-Glycerate => 2-Phospho-D-glycerate. D-Glycerate + ATP <=> 2-Phospho-D-glycerate + ADP (R08572, EC 2.7.1.165). Catalysed by glycerate 2-kinase: MGAS10750_Spy1675.
- 4-Hydroxy-2-oxoglutarate <=> Pyruvate + Glyoxylate (R00470, EC 4.1.3.42). Catalysed by 2-dehydro-3-deoxyphosphogluconate aldolase / (4S)-4-hydroxy-2-oxoglutarate aldolase: kgdA (MGAS10750_Spy0546).
